Lactobacillus plantarum strain 5-2 (Tjmoutinho/Lactobacillus): Glycerophospholipid metabolism
Organism: Lactiplantibacillus plantarum
10 reactions and 10 genes.
The model file names no subsystems; reactions are grouped by the subsystem or pathway that their identifiers have in BiGG, VMH, KEGG or MetaCyc, so a group may be only a fragment of its pathway.

1. sn-Glycero-3-phosphocholine glycerophosphohydrolase, EC 3.1.4.2, 3.1.4.46
   H2O + Glycerophosphocholine => H+ + Glycerol-3-phosphate + Choline  (cytosol)
   Genes: 1590_._152_._peg_._1124 or 1590_._152_._peg_._1338 or 1590_._152_._peg_._2253

2. sn-Glycerol-3-phosphate:oxygen 2-oxidoreductase, EC 1.1.3.21
   O2 + Glycerol-3-phosphate => H2O2 + Glycerone-phosphate  (cytosol)
   Genes: 1590_._152_._peg_._333

3. sn-Glycerol-3-phosphate:NADP+ 2-oxidoreductase, EC 1.1.1.94
   NADP + Glycerol-3-phosphate <=> NADPH + H+ + Glycerone-phosphate  (cytosol)
   Genes: 1590_._152_._peg_._605 or 1590_._152_._peg_._605

4. sn-Glycerol-3-phosphate:NAD+ 2-oxidoreductase, EC 1.1.1.8, 1.1.1.94
   NAD + Glycerol-3-phosphate <=> NADH + H+ + Glycerone-phosphate  (cytosol)
   Genes: 1590_._152_._peg_._605 or 1590_._152_._peg_._605

5. Acyl-CoA:glycerone-phosphate O-acyltransferase, EC 2.3.1.42
   Glycerone-phosphate + Acyl-CoA <=> CoA + Acylglycerone phosphate  (cytosol)
   Genes: 1590_._152_._peg_._2217

6. sn-Glycero-3-phosphoethanolamine glycerophosphohydrolase, EC 3.1.4.2, 3.1.4.46
   H2O + Glycerophosphoethanolamine <=> H+ + Glycerol-3-phosphate + Aminoethanol  (cytosol)
   Genes: 1590_._152_._peg_._1124 or 1590_._152_._peg_._1338 or 1590_._152_._peg_._2253

7. CTP:sn-glycerol-3-phosphate cytidylyltransferase, EC 2.7.7.39
   CTP + Glycerol-3-phosphate <=> PPi + CDPglycerol  (cytosol)
   Genes: 1590_._152_._peg_._1056

8. ethanolamine ammonia-lyase (acetaldehyde-forming), EC 4.3.1.7
   Aminoethanol <=> NH3 + Acetaldehyde  (cytosol)
   Genes: 1590_._152_._peg_._2833

9. ATP:choline phosphotransferase, EC 2.7.1.32
   ATP + Choline <=> ADP + H+ + Phosphocholine  (cytosol)
   Genes: 1590_._152_._peg_._1546

10. CTP:ethanolamine-phosphate cytidylyltransferase, EC 2.7.7.14
   CTP + Phosphoethanolamine <=> PPi + CDPethanolamine  (cytosol)
   Genes: 1590_._152_._peg_._1298